crotonyl-CoA/ethylmalonyl-CoA/hydroxybutyryl-CoA cycle (engineered) in an organism or community that the file does not name
Subsystem of GCA_051201525.1 (dienerlab/2026_strain_course), a genome-scale metabolic model of an organism or community that the file does not name. It holds 5 reactions and 2 genes.

reaction | equation | compartment | EC | gene rule | PMID
acyl-CoA oxidase (octadecanoyl-CoA), peroxisomal | H+ + O2 + strcoa → H2O2 + (2E)-Octadecenoyl-CoA | cytosol | 1.3.3.6 | CP170812_1_1159 or CP170812_1_997 | -
acyl-CoA oxidase (hexadecanoyl-CoA), peroxisomal | O2 + Palmitoyl-CoA → H2O2 + (2E)-Hexadecenoyl-CoA | cytosol | 1.3.3.6 | CP170812_1_1159 or CP170812_1_997 | -
acyl-CoA oxidase | O2 + Myristoyl-CoA → H2O2 + (2E)-Tetradecenoyl-CoA | cytosol | 1.3.3.6 | CP170812_1_1159 or CP170812_1_997 | -
acyl-CoA oxidase (dodecanoyl-CoA), peroxisomal | O2 + Lauroyl-CoA → H2O2 + (2E)-Dodecenoyl-CoA | cytosol | 1.3.3.6 | CP170812_1_1159 or CP170812_1_997 | -
acyl-CoA oxidase (decanoyl-CoA), peroxisomal | O2 + Decanoyl-CoA → H2O2 + (2E)-Decenoyl-CoA | cytosol | 1.3.3.6 | CP170812_1_1159 or CP170812_1_997 | -

Genes: CP170812_1_1159, CP170812_1_997